One subsystem of AGORA2 Moraxella bovoculi 237, a genome-scale metabolic model of Moraxella bovoculi 237, version 2.01: 5 reactions and 8 genes.
Reactions are grouped by the subsystem they have in other AGORA2 strains.

1. Alanyl Aminopeptidase (Cys-Gly), EC 3.4.11.1, 3.4.11.2, 3.4.11.23, 3.4.13.-, 3.4.13.18
   L-cysteinylglycine + Water => L-cysteine + Glycine  (cytoplasm)
   Genes: MBO_RS08260 or MBO_RS03280 or MBO_RS04750 or MBO_RS03965

2. Gamma-Glutamylcysteine Synthetase, EC 6.3.2.2
   ATP + L-cysteine + L-glutamate => ADP + gamma-L-Glutamyl-L-cysteine + proton + hydrogenphosphate  (cytoplasm)
   Genes: MBO_RS08810

3. Glutathione Synthetase, EC 6.3.2.3
   ATP + gamma-L-Glutamyl-L-cysteine + Glycine => ADP + Reduced glutathione + proton + hydrogenphosphate  (cytoplasm)
   Genes: MBO_RS08740

4. Glutathione Peroxidase, EC 1.11.1.9
   2 Reduced glutathione + Hydrogen peroxide => Oxidized glutathione + 2 Water  (cytoplasm)
   Genes: MBO_RS02630

5. glutathione disulfide reductase, EC 1.8.1.7
   2 Reduced glutathione + Nicotinamide adenine dinucleotide phosphate <=> Oxidized glutathione + proton + Nicotinamide adenine dinucleotide phosphate - reduced  (cytoplasm)
   Genes: MBO_RS03945

Genes: MBO_RS08260, MBO_RS03280, MBO_RS04750, MBO_RS03965, MBO_RS08810, MBO_RS02630, MBO_RS03945, MBO_RS08740

Subsystem: Glutathione metabolism